Oscillatoria-nigro-viridis (paromita98/RECONSTRUCTION-OF-GENOME-SCALE-METABOLIC-MODEL): tropane alkaloids biosynthesis
Organism: an organism or community that the file does not name
11 reactions and 4 genes.

reaction | equation | compartment | EC | gene rule | PMID
Phenyllactate:NAD+ oxidoreductase | NAD + PLCT <-> H+ + NADH + Phenylpyruvate | cytosol | 1.1.1.110, 1.1.1.222 | NC_019729_1_92800_93660 | -
L-Phenylalanine:2-oxoglutarate aminotransferase | 2-Oxoglutarate + L-Phenylalanine <-> L-Glutamate + Phenylpyruvate | cytosol | 2.6.1.1, 2.6.1.57, 2.6.1.27 | NC_019729_1_1965536_1966696 or NC_019729_1_4043590_4044735 | -
L-Tyrosine:2-oxoglutarate aminotransferase | 2-Oxoglutarate + L-Tyrosine <-> L-Glutamate + p-hydroxyphenylpyruvate | cytosol | 2.6.1.1 | NC_019729_1_1965536_1966696 or NC_019729_1_4043590_4044735 | -
2-keto-4-methylthiobutyrate transamination | L-Glutamate + 4-methylthio 2-oxobutyrate <-> 2-Oxoglutarate + L-Methionine | cytosol | 2.6.1.57 | NC_019729_1_2552371_2551208 or NC_019729_1_4043590_4044735 | -
4-hydroxyphenyllactate:NAD+ oxidoreductase | NAD + HPL <-> H+ + NADH + p-hydroxyphenylpyruvate | cytosol | 1.1.1.110, 1.1.1.222 | NC_019729_1_92800_93660 | -
(R)-3-(4-hydroxyphenyl)lactate:NAD+ 2-oxidoreductase | NAD + (R)-3-(4-Hydroxyphenyl)lactate <-> H+ + NADH + p-hydroxyphenylpyruvate | cytosol | 1.1.1.110, 1.1.1.222 | NC_019729_1_92800_93660 | -
4-Hydroxyphenyllactate:NADP+ oxidoreductase | NADP + HPL <-> H+ + NADPH + p-hydroxyphenylpyruvate | cytosol | 1.1.1.110, 1.1.1.222 | NC_019729_1_92800_93660 | -
(R)-3-(4-hydroxyphenyl)lactate:NADP+ 2-oxidoreductase | NADP + (R)-3-(4-Hydroxyphenyl)lactate <-> H+ + NADPH + p-hydroxyphenylpyruvate | cytosol | 1.1.1.110, 1.1.1.222 | NC_019729_1_92800_93660 | -
Phenyllactate:NADP+ oxidoreductase | NADP + PLCT <-> H+ + NADPH + Phenylpyruvate | cytosol | 1.1.1.110, 1.1.1.222 | NC_019729_1_92800_93660 | -
L-arogenate:2-oxoglutarate aminotransferase | Oxaloacetate + Pretyrosine <-> L-Aspartate + Prephenate | cytosol | 2.6.1.78 | NC_019729_1_1965536_1966696 or NC_019729_1_4043590_4044735 | -
Indolelactate:NAD+ oxidoreductase | NAD + Indolelactate <-> H+ + NADH + Indolepyruvate | cytosol | 1.1.1.110, 1.1.1.222 | NC_019729_1_92800_93660 | -